Pathway: Mannose type O-glycan biosynthesis - Actinoalloteichus sp. AHMU CJ021
KEGG pathway acta00515
Organism: Actinoalloteichus sp. AHMU CJ021 (Prokaryotes > Bacteria > Actinomycetota > Actinoalloteichus)
The steps and any description are KEGG's general ones. This genome's genes are matched to them by orthology.
Only part of this genome's gene assignments is listed here.
Class: Metabolism > Glycan biosynthesis and metabolism

Biosynthesis of mammalian O-mannosyl glycans is initiated by the transfer of mannose from mannose-P-Dol to serine or threonine residue, followed by extensions with N-acetylglucosamine (GlcNAc) and galactose (Gal) to generate core M1, M2 and M3 glycans. Core M1 and M2 glycans can then be further attached by fucose residues, sialic acid terminals and sulfatded glucuroinc acid terminals. Core M3 glycan is involved in the synthesis of alpha-dystroglycan, a heavily glycosylated protein found in muscle and brain tissues. Core M3 glycan contains a tandem repeat of ribitol 5-phosphate (Rbo5P) and -alpha3-GlcA-beta3-Xyl- repeating structures. Defects of genes encoding core glycans and modified core M3 glycans are associated with various congenital diseases, such as muscular dystrophies caused by reduced O-mannosylation of alpha-dystroglycan in skeletal muscles.

Reactions:
* Dolichyl phosphate D-mannose + [Protein]-L-serine => (Man)1 (Ser/Thr)1. Dolichyl phosphate D-mannose + [Protein]-L-serine <=> Dolichyl phosphate + G13027 (R07620, EC 2.4.1.109). Catalysed by dolichyl-phosphate-mannose-protein mannosyltransferase: C1701_08250.
